One subsystem of SRR9220187.asm1 (Gibbons-Lab/2021_microbiome_course_data), a genome-scale metabolic model of an organism or community that the file does not name: 25 reactions and 19 genes.
The model file names no subsystems; reactions are grouped by the subsystem or pathway that their identifiers have in BiGG, VMH, KEGG or MetaCyc, so a group may be only a fragment of its pathway.

1. Acireductone dioxygenase, EC 1.13.11.54
   1,2-Dihydroxy-5-(methylthio)pent-1-en-3-one + O2 → 4-Methylthio-2-oxobutanoate + Formate + H+  (cytosol)

2. Methionine transaminase, EC 2.6.1.5, 2.6.1.57
   4-Methylthio-2-oxobutanoate + L-Glutamate ⇌ 2-Oxoglutarate + H+ + L-Methionine  (cytosol)
   Genes: k141_77_15

3. Methionine adenosyltransferase, EC 2.5.1.6
   ATP + H2O + L-Methionine → S-Adenosyl-L-methionine + Phosphate + Diphosphate  (cytosol)
   Genes: k141_178_7 or k141_84_1 or (k141_178_7 and k141_84_1)

4. Cytosine 5 methyltransferase, EC 2.1.1.37
   S-Adenosyl-L-methionine + Cytosine ⇌ 5-Methylcytosine + S-Adenosyl-L-homocysteine + H+  (cytosol)

5. S-adenosylhomocysteine nucleosidase, EC 3.2.2.9
   S-Adenosyl-L-homocysteine + H2O → Adenine + S-Ribosyl-L-homocysteine  (cytosol)
   Genes: k141_135_2

6. S-ribosylhomocysteine cleavage enzyme, EC 4.4.1.21
   S-Ribosyl-L-homocysteine → 4,5-dihydroxy-2,3-pentanedione + L-Homocysteine  (cytosol)
   Genes: k141_77_2

7. 4,5-dihydroxy-2,3-pentanedione cyclization (spontaneous)
   4,5-dihydroxy-2,3-pentanedione → H2O + 4-hydroxy-5-methyl-3(2H)-furanone  (cytosol)
   Genes: none (spontaneous)

8. Adenosylhomocysteinase, EC 3.3.1.1
   S-Adenosyl-L-homocysteine + H2O ⇌ Adenosine + L-Homocysteine  (cytosol)
   Genes: k141_135_2

9. Cystathionine beta synthase, EC 4.2.1.22
   L-Homocysteine + L-Serine → L-Cystathionine + H2O  (cytosol)
   Genes: k141_77_4

10. Cystathionine g lyase, EC 4.4.1.1
   L-Cystathionine + H2O → 2-Oxobutanoate + L-Cysteine + Ammonium  (cytosol)
   Genes: k141_64_7 or k141_77_3

11. Metb1 (rev), EC 2.5.1.48
   O Acetyl L homoserine + L-Cysteine ⇌ Acetate + L-Cystathionine + H+  (cytosol)
   Genes: k141_77_3

12. Cystathionine b-lyase, EC 4.4.1.8
   L-Cystathionine + H2O → L-Homocysteine + Ammonium + Pyruvate  (cytosol)
   Genes: k141_140_12 or k141_5_52 or k141_64_7 or k141_77_3

13. Homocysteine S-methyltransferase, EC 2.1.1.10
   S-Adenosyl-L-methionine + L-Homocysteine → S-Adenosyl-L-homocysteine + H+ + L-Methionine  (cytosol)
   Genes: k141_23_15

14. Methionine g lyase, EC 4.4.1.11
   H2O + L-Methionine → 2-Oxobutanoate + Methanethiol + Ammonium  (cytosol)
   Genes: k141_64_7 or k141_77_3

15. O acetylhomoserine  thiol  lyase, EC 2.5.1.49
   O Acetyl L homoserine + Methanethiol → Acetate + H+ + L-Methionine  (cytosol)
   Genes: k141_36_17

16. MS_1
   L-Homocysteine + 5 Methyltetrahydropteroyltri L glutamate C25H36N8O12 ⇌ Tetrahydropteroyltri L glutamate C24H34N8O12 + L-Methionine  (cytosol)
   Genes: k141_140_19

17. O succinylhomoserine lyase  H2S, EC 2.5.1.-, 2.5.1.48
   Hydrogen sulfide + O-Succinyl-L-homoserine ⇌ L-Homocysteine + Succinate + H+  (cytosol)
   Genes: k141_77_3

18. O-succinylhomoserine lyase (H2S), EC 2.5.1.-, 2.5.1.48
   Hydrogen sulfide + O-Succinyl-L-homoserine ⇌ H+ + L-Homocysteine + Succinate  (cytosol)
   Genes: k141_77_3

19. Methionine synthase, EC 2.1.1.13
   5-Methyltetrahydrofolate + L-Homocysteine → H+ + L-Methionine + 5,6,7,8-Tetrahydrofolate  (cytosol)

20. O-succinylhomoserine lyase (L-cysteine), EC 2.5.1.48
   L-Cysteine + O-Succinyl-L-homoserine → L-Cystathionine + H+ + Succinate  (cytosol)
   Genes: k141_64_7 or k141_77_3

21. L-methionine-S-oxide reductase, EC 1.8.4.13, 1.8.4.14
   L-Methionine Sulfoxide + Reduced thioredoxin → H2O + L-Methionine + Oxidized thioredoxin  (cytosol)
   Genes: k141_12_48 or k141_180_58 or k141_24_3 or k141_38_25 or k141_43_11 or k141_51_8 or (k141_12_48 and k141_180_58) or (k141_12_48 and k141_24_3) or (k141_12_48 and k141_38_25) or (k141_12_48 and k141_51_8)

22. L-methionine-R-sulfoxide reductase, EC 1.8.4.14
   L-methionine-R-sulfoxide + Reduced thioredoxin → H2O + L-Methionine + Oxidized thioredoxin  (cytosol)
   Genes: k141_12_48 or k141_24_3 or k141_38_25 or k141_43_11 or (k141_12_48 and k141_24_3) or (k141_12_48 and k141_38_25) or (k141_12_48 and k141_43_11)

23. O succinylhomoserine lyase  elimination   reversible, EC 2.5.1.48, 4.2.99.9
   H2O + O-Succinyl-L-homoserine → 2-Oxobutanoate + H+ + Ammonium + Succinate  (cytosol)
   Genes: k141_77_3

24. Homoserine O trans acetylase, EC 2.3.1.31
   Acetyl-CoA + L-Homoserine → O Acetyl L homoserine + CoA  (cytosol)

25. O acetylhomoserine  thiol  lyase, EC 2.5.1.49
   O Acetyl L homoserine + Hydrogen sulfide → Acetate + H+ + L-Homocysteine  (cytosol)
   Genes: k141_77_3

Subsystem: Methionine Metabolism